Generated by homology with MetaCyc database (JunGeng/Microbiota-D3): CMP-8-amino-3,8-dideoxy-D-manno-octulosonate biosynthesis
Organism: Bacteroides fragilis YCH46
3 reactions and 3 genes.

1. 3-deoxy-D-manno-octulosonate 8-phosphate synthase;3-deoxy-8-phosphooctulonate synthase, EC 2.5.1.55
   D-arabinofuranose 5-phosphate + phosphoenolpyruvate + H2O → 3-deoxy-D-manno-octulosonate 8-phosphate + phosphate  (system)
   Genes: YP_098303.1

2. 3-deoxy-D-manno-octulosonate 8-phosphate phosphatase, EC 3.1.3.45
   3-deoxy-D-manno-octulosonate 8-phosphate + H2O → 3-deoxy-alpha-D-manno-2-octulosonate + phosphate  (system)
   Genes: YP_100560.1

3. arabinose-5-phosphate isomerase;D-arabinose 5-phosphate isomerase, EC 5.3.1.13
   aldehydo-D-arabinose 5-phosphate ⇌ D-ribulose 5-phosphate  (system)
   Genes: YP_097455.1

Genes: YP_098303.1, YP_100560.1, YP_097455.1